Path2Models BMID000000141451: Limonene and pinene degradation
Organism: Bradyrhizobium japonicum USDA 6
6 reactions and 6 genes.
The model assigns no subsystems; reactions are grouped by the KEGG pathway of their KEGG reaction, so a group may be only a fragment of its pathway. Arrows are two-way because the pipeline did not curate directions.

1. limonene 1,2-monooxygenase (MNXR16598_i), EC 1.14.13.107
   H2O + (4R)-limonene 1beta,2beta-epoxide + NAD(+) <=> H(+) + NADH(2-) + dioxygen + (4R)-limonene  (intracellular)
   Genes: BJ6T_09070

2. limonene,NADPH:oxygen oxidoreductase (MNXR18846_i), EC 1.14.13.107
   H2O + (4R)-limonene 1beta,2beta-epoxide + NADP(+) <=> H(+) + dioxygen + NADPH + (4R)-limonene  (intracellular)
   Genes: BJ6T_09070

3. (S)-limonene,NADH:oxygen oxidoreductase (MNXR18840_i), EC 1.14.13.107
   H2O + a (4S)-1,2-epoxymenth-8-ene + NAD(+) <=> H(+) + NADH(2-) + dioxygen + (4S)-limonene  (intracellular)
   Genes: BJ6T_09070

4. (S)-limonene,NADPH:oxygen oxidoreductase (MNXR18842_i), EC 1.14.13.107
   H2O + NADP(+) + a (4S)-1,2-epoxymenth-8-ene <=> H(+) + dioxygen + NADPH + (4S)-limonene  (intracellular)
   Genes: BJ6T_09070

5. trans-2-Methyl-5-isopropylhexa-2,5-dienoyl-CoA hydro-lyase (MNXR4971_i), EC 4.2.1.17
   3-Hydroxy-2,6-dimethyl-5-methylene-heptanoyl-CoA <=> trans-2-Methyl-5-isopropylhexa-2,5-dienoyl-CoA + H2O  (intracellular)
   Genes: BJ6T_21180 or BJ6T_58800 or BJ6T_67310 or BJ6T_74090 or BJ6T_87130

6. cis-2-Methyl-5-isopropylhexa-2,5-dienoyl-CoA hydro-lyase (MNXR1023_i), EC 4.2.1.17
   3-Hydroxy-2,6-dimethyl-5-methylene-heptanoyl-CoA <=> cis-2-Methyl-5-isopropylhexa-2,5-dienoyl-CoA + H2O  (intracellular)
   Genes: BJ6T_21180 or BJ6T_58800 or BJ6T_67310 or BJ6T_74090 or BJ6T_87130